Pathway: Riboflavin metabolism - Pseudomonas aeruginosa PAO1-VE2
KEGG pathway paei00740
Organism: Pseudomonas aeruginosa PAO1-VE2 (Prokaryotes > Bacteria > other Gammaproteobacteria > Pseudomonas)
The steps and any description are KEGG's general ones. This genome's genes are matched to them by orthology.
Class: Metabolism > Metabolism of cofactors and vitamins

## Riboflavin biosynthesis, plants and bacteria, GTP => riboflavin/FMN/FAD (module M00125, complete in this genome)
1. GTP => 2,5-Diamino-6-(5-phospho-D-ribosylamino)pyrimidin-4(3H)-one. GTP + 4 H2O <=> Formate + 2,5-Diamino-6-(5-phospho-D-ribosylamino)pyrimidin-4(3H)-one + 2 Orthophosphate (R00425, EC 3.5.4.25). Catalysed by GTP cyclohydrolase II: ribA (N296_4176); 3,4-dihydroxy 2-butanone 4-phosphate synthase / GTP cyclohydrolase II: ribB (N296_4183).
2. 2,5-Diamino-6-(5-phospho-D-ribosylamino)pyrimidin-4(3H)-one => 5-Amino-6-(5'-phosphoribosylamino)uracil. 2,5-Diamino-6-(5-phospho-D-ribosylamino)pyrimidin-4(3H)-one + H2O <=> 5-Amino-6-(5'-phosphoribosylamino)uracil + Ammonia (R03459, EC 3.5.4.26). Catalysed by diaminohydroxyphosphoribosylaminopyrimidine deaminase / 5-amino-6-(5-phosphoribosylamino)uracil reductase: ribD (N296_4185).
3. 5-Amino-6-(5'-phosphoribosylamino)uracil => 5-Amino-6-(5'-phospho-D-ribitylamino)uracil. 5-Amino-6-(5'-phospho-D-ribitylamino)uracil + NADP+ <=> 5-Amino-6-(5'-phosphoribosylamino)uracil + NADPH + H+ (R03458, EC 1.1.1.193). Catalysed by diaminohydroxyphosphoribosylaminopyrimidine deaminase / 5-amino-6-(5-phosphoribosylamino)uracil reductase: ribD.
4. 5-Amino-6-(5'-phospho-D-ribitylamino)uracil => 5-Amino-6-(1-D-ribitylamino)uracil. 5-Amino-6-(5'-phospho-D-ribitylamino)uracil + H2O <=> 5-Amino-6-(1-D-ribitylamino)uracil + Orthophosphate (R07280, EC 3.1.3.104). Catalysed by FMN hydrolase / 5-amino-6-(5-phospho-D-ribitylamino)uracil phosphatase: N296_5461.
5. New starting compound: D-Ribulose 5-phosphate => L-3,4-Dihydroxybutan-2-one 4-phosphate. D-Ribulose 5-phosphate <=> L-3,4-Dihydroxybutan-2-one 4-phosphate + Formate (R07281, EC 4.1.99.12). Catalysed by 3,4-dihydroxy 2-butanone 4-phosphate synthase / GTP cyclohydrolase II: ribB.
6. 5-Amino-6-(1-D-ribitylamino)uracil + L-3,4-Dihydroxybutan-2-one 4-phosphate => 6,7-Dimethyl-8-(D-ribityl)lumazine. 5-Amino-6-(1-D-ribitylamino)uracil + L-3,4-Dihydroxybutan-2-one 4-phosphate <=> 6,7-Dimethyl-8-(D-ribityl)lumazine + 2 H2O + Orthophosphate (R04457, EC 2.5.1.78). Catalysed by 6,7-dimethyl-8-ribityllumazine synthase: ribH (N296_4182).
7. 6,7-Dimethyl-8-(D-ribityl)lumazine => Riboflavin. 2 6,7-Dimethyl-8-(D-ribityl)lumazine <=> Riboflavin + 5-Amino-6-(1-D-ribitylamino)uracil (R00066, EC 2.5.1.9). Catalysed by riboflavin synthase: ribE (N296_4184).
8. Riboflavin => FMN. ATP + Riboflavin <=> ADP + FMN (R00549, EC 2.7.1.26). Catalysed by riboflavin kinase / FMN adenylyltransferase: ribF (N296_4711).
9. FMN => FAD. ATP + FMN <=> Diphosphate + FAD (R00161, EC 2.7.7.2). Catalysed by riboflavin kinase / FMN adenylyltransferase: ribF.

## Further reactions
  FMN => Riboflavin. FMN + H2O <=> Riboflavin + Orthophosphate (R00548, EC 3.1.3.102, 3.1.3.2). Catalysed by acid phosphatase (class A): N296_195; FMN hydrolase / 5-amino-6-(5-phospho-D-ribitylamino)uracil phosphatase: N296_5461.
  FMN => Reduced FMN. Reduced FMN + NAD+ <=> FMN + NADH + H+ (R05705, EC 1.5.1.36). Catalysed by flavin reductase (NADH): hpaC (N296_4222).
  Reduced FMN => Dimethylbenzimidazole. Reduced FMN + Oxygen <=> Dimethylbenzimidazole + D-Erythrose 4-phosphate + H2O (R09083, EC 1.13.11.79). Catalysed by 5,6-dimethylbenzimidazole synthase: bluB (N296_1314).
  Dimethylallyl phosphate + Reduced FMN => Prenylated FMNH2. Dimethylallyl phosphate + Reduced FMN <=> Prenylated FMNH2 + Orthophosphate (R11225, EC 2.5.1.129). Catalysed by flavin prenyltransferase: N296_4148.
  FMN => Reduced FMN. Reduced FMN + NADP+ <=> FMN + NADPH + H+ (R05706, EC 1.5.1.38). Catalysed by FMN reductase: msuE (N296_2431), ssuE (N296_3569).
  Riboflavin => Reduced riboflavin. Reduced riboflavin + NAD+ <=> Riboflavin + NADH + H+ (R09750, EC 1.5.1.36). Catalysed by flavin reductase (NADH): hpaC.
  FAD => FADH2. FADH2 + NAD+ <=> FAD + NADH + H+ (R09748, EC 1.5.1.36). Catalysed by flavin reductase (NADH): hpaC.
  Dimethylallyl diphosphate => Dimethylallyl phosphate. Dimethylallyl diphosphate + H2O <=> Dimethylallyl phosphate + Orthophosphate (R12896, EC 3.6.1.-). Catalysed by ADP-ribose diphosphatase: N296_5143.

## Modules complete in this genome
  Riboflavin biosynthesis, plants and bacteria, GTP => riboflavin/FMN/FAD (M00125)
